A KEGG organism pathway
Organism: Yersinia similis (Prokaryotes > Bacteria > Enterobacteria > Yersinia) (part 3 of 3)
Genes are placed on KEGG's reference pathway by orthology. The organism may not use every step.

Further reactions
* Phosphatidylserine <=> Phosphatidylethanolamine. Phosphatidylserine <=> Phosphatidylethanolamine + CO2 (R02055, EC 4.1.1.65). Catalysed by phosphatidylserine decarboxylase: BF17_10280.
* Phosphatidate <=> CDP-diacylglycerol. CTP + Phosphatidate <=> Diphosphate + CDP-diacylglycerol (R01799, EC 2.7.7.41). Catalysed by phosphatidate cytidylyltransferase: cdsA (BF17_01465).
* 1,2-Diacyl-sn-glycerol <=> Phosphatidate. ATP + 1,2-Diacyl-sn-glycerol <=> ADP + Phosphatidate (R02240, EC 2.7.1.107). Catalysed by diacylglycerol kinase (ATP): BF17_09950.
* Phosphatidylcholine <=> (9Z,12Z,15Z)-Octadecatrienoic acid. Phosphatidylcholine + H2O <=> 1-Acyl-sn-glycero-3-phosphocholine + (9Z,12Z,15Z)-Octadecatrienoic acid (R07859, EC 3.1.1.4). Catalysed by phospholipase A1/A2: BF17_09040.
* Phosphatidylcholine <=> (9Z,12Z,15Z)-Octadecatrienoic acid. Phosphatidylcholine + H2O <=> 2-Acyl-sn-glycero-3-phosphocholine + (9Z,12Z,15Z)-Octadecatrienoic acid (R07860, EC 3.1.1.32). Catalysed by phospholipase A1/A2: BF17_09040.
* ADP <=> ATP. ATP + NDP <=> ADP + Nucleoside triphosphate (R00331, EC 2.7.4.6). Catalysed by nucleoside-diphosphate kinase: BF17_00605.
* L-Glutamate 5-semialdehyde <=> L-Glutamyl 5-phosphate. L-Glutamate 5-semialdehyde + Orthophosphate + NADP+ <=> L-Glutamyl 5-phosphate + NADPH + H+ (R03313, EC 1.2.1.41). Catalysed by glutamate-5-semialdehyde dehydrogenase: BF17_12930.
* N-Acetyl-L-glutamate 5-semialdehyde <=> N-Acetyl-L-glutamate 5-phosphate. N-Acetyl-L-glutamate 5-semialdehyde + Orthophosphate + NADP+ <=> N-Acetyl-L-glutamate 5-phosphate + NADPH + H+ (R03443, EC 1.2.1.38). Catalysed by N-acetyl-gamma-glutamyl-phosphate reductase: BF17_08500.
* L-Ornithine <=> Putrescine. L-Ornithine <=> Putrescine + CO2 (R00670, EC 4.1.1.17). Catalysed by ornithine decarboxylase: BF17_02460.
* S-Adenosylmethioninamine + Putrescine <=> Spermidine. S-Adenosylmethioninamine + Putrescine <=> 5'-Methylthioadenosine + Spermidine (R01920, EC 2.5.1.16). Catalysed by spermidine synthase: BF17_11885.
* sn-Glycerol 3-phosphate <=> Glycerone phosphate. sn-Glycerol 3-phosphate + NAD+ <=> Glycerone phosphate + NADH + H+ (R00842, EC 1.1.1.94). Catalysed by glycerol-3-phosphate dehydrogenase (NAD(P)+): BF17_08260.
* sn-Glycerol 3-phosphate <=> Glycerone phosphate. sn-Glycerol 3-phosphate + NADP+ <=> Glycerone phosphate + NADPH + H+ (R00844, EC 1.1.1.94). Catalysed by glycerol-3-phosphate dehydrogenase (NAD(P)+): BF17_08260.
* sn-Glycerol 3-phosphate <=> Glycerone phosphate. sn-Glycerol 3-phosphate + FAD <=> Glycerone phosphate + FADH2 (R00848, EC 1.1.5.3). Catalysed by glycerol-3-phosphate dehydrogenase: glpD (BF17_06780), BF17_09090; glycerol-3-phosphate dehydrogenase subunit B: BF17_09095; glycerol-3-phosphate dehydrogenase subunit C: glpC (BF17_09100).
* sn-Glycerol 3-phosphate <=> 1-Acyl-sn-glycerol 3-phosphate. sn-Glycerol 3-phosphate + Acyl-CoA <=> 1-Acyl-sn-glycerol 3-phosphate + CoA (R00851, EC 2.3.1.15). Catalysed by glycerol-3-phosphate O-acyltransferase: BF17_09945.
* sn-Glycerol 3-phosphate <=> 1-Acyl-sn-glycerol 3-phosphate. Acyl phosphate + sn-Glycerol 3-phosphate <=> 1-Acyl-sn-glycerol 3-phosphate + Orthophosphate (R12241, EC 2.3.1.275). Catalysed by acyl phosphate:glycerol-3-phosphate acyltransferase: BF17_04280.
* D-Ribulose 5-phosphate <=> D-Xylulose 5-phosphate (R01529, EC 5.1.3.1). Catalysed by ribulose-phosphate 3-epimerase: BF17_06580.
* 2-Polyprenyl-6-methoxyphenol <=> 2-Polyprenyl-6-methoxy-1,4-benzoquinone. 2-Polyprenyl-6-methoxyphenol + Oxygen <=> 2-Polyprenyl-6-methoxy-1,4-benzoquinone + H2O (R08773, EC 1.14.13.-). Catalysed by 2-octaprenyl-6-methoxyphenol hydroxylase: BF17_02225.
* 2-Polyprenyl-6-methoxy-1,4-benzoquinone <=> 2-Polyprenyl-3-methyl-6-methoxy-1,4-benzoquinone. 2-Polyprenyl-6-methoxy-1,4-benzoquinone + S-Adenosyl-L-methionine <=> 2-Polyprenyl-3-methyl-6-methoxy-1,4-benzoquinone + S-Adenosyl-L-homocysteine (R08774). Catalysed by demethylmenaquinone methyltransferase / 2-methoxy-6-polyprenyl-1,4-benzoquinol methylase: ubiE.
* 2-Polyprenyl-3-methyl-6-methoxy-1,4-benzoquinone <=> 2-Polyprenyl-3-methyl-5-hydroxy-6-methoxy-1,4-benzoquinone. 2-Polyprenyl-3-methyl-6-methoxy-1,4-benzoquinone + Reduced acceptor + Oxygen <=> 2-Polyprenyl-3-methyl-5-hydroxy-6-methoxy-1,4-benzoquinone + Acceptor + H2O (R08775, EC 1.14.13.-). Catalysed by 3-demethoxyubiquinol 3-hydroxylase: ubiF.
* D-Fructose 6-phosphate <=> D-Fructose 1,6-bisphosphate. ATP + D-Fructose 6-phosphate <=> ADP + D-Fructose 1,6-bisphosphate (R00756, EC 2.7.1.11). Catalysed by 6-phosphofructokinase 1: BF17_08315.
* D-Fructose 1,6-bisphosphate <=> Glycerone phosphate + D-Glyceraldehyde 3-phosphate (R01068, EC 4.1.2.13). Catalysed by fructose-bisphosphate aldolase, class II: BF17_02280.
* D-Glyceraldehyde 3-phosphate <=> Glycerone phosphate (R01015, EC 5.3.1.1). Catalysed by triosephosphate isomerase (TIM): BF17_08325.
* D-Glyceraldehyde 3-phosphate <=> 3-Phospho-D-glyceroyl phosphate. D-Glyceraldehyde 3-phosphate + Orthophosphate + NAD+ <=> 3-Phospho-D-glyceroyl phosphate + NADH + H+ (R01061, EC 1.2.1.12). Catalysed by glyceraldehyde 3-phosphate dehydrogenase (phosphorylating): BF17_19460.
* D-Glyceraldehyde 3-phosphate + D-Fructose 6-phosphate <=> D-Erythrose 4-phosphate + D-Xylulose 5-phosphate. D-Fructose 6-phosphate + D-Glyceraldehyde 3-phosphate <=> D-Erythrose 4-phosphate + D-Xylulose 5-phosphate (R01067, EC 2.2.1.1). Catalysed by transketolase: BF17_02295, BF17_12430, BF17_12435.
* D-Glyceraldehyde 3-phosphate + Sedoheptulose 7-phosphate <=> D-Xylulose 5-phosphate + D-Ribose 5-phosphate. Sedoheptulose 7-phosphate + D-Glyceraldehyde 3-phosphate <=> D-Ribose 5-phosphate + D-Xylulose 5-phosphate (R01641, EC 2.2.1.1). Catalysed by transketolase: BF17_02295, BF17_12430, BF17_12435.
* D-Ribose 5-phosphate <=> 5-Phospho-alpha-D-ribose 1-diphosphate. ATP + D-Ribose 5-phosphate <=> AMP + 5-Phospho-alpha-D-ribose 1-diphosphate (R01049, EC 2.7.6.1). Catalysed by ribose-phosphate pyrophosphokinase: BF17_19045.
* D-Ribose 5-phosphate <=> D-Ribulose 5-phosphate (R01056, EC 5.3.1.6). Catalysed by ribose 5-phosphate isomerase A: BF17_02255, BF17_15615; ribose 5-phosphate isomerase B: BF17_12240.
* D-Glyceraldehyde 3-phosphate + Sedoheptulose 7-phosphate <=> D-Erythrose 4-phosphate + D-Fructose 6-phosphate. Sedoheptulose 7-phosphate + D-Glyceraldehyde 3-phosphate <=> D-Erythrose 4-phosphate + D-Fructose 6-phosphate (R08575, EC 2.2.1.2). Catalysed by transaldolase: BF17_11310.
* D-Fructose 6-phosphate <=> D-Fructose 1,6-bisphosphate. D-Fructose 1,6-bisphosphate + H2O <=> D-Fructose 6-phosphate + Orthophosphate (R00762, EC 3.1.3.11). Catalysed by fructose-1,6-bisphosphatase II: BF17_08345; fructose-1,6-bisphosphatase I: BF17_10500.
* L-2-Aminoadipate <=> 2-Oxoadipate. L-2-Aminoadipate + 2-Oxoglutarate <=> 2-Oxoadipate + L-Glutamate (R01939, EC 2.6.1.39). Catalysed by 2-aminoadipate transaminase: BF17_18465.
* 2-Oxoadipate <=> Glutaryl-CoA. 2-Oxoadipate + CoA + NAD+ <=> Glutaryl-CoA + CO2 + NADH + H+ (R01933, EC 1.2.1.-). Catalysed by dihydrolipoyl dehydrogenase: BF17_08545, BF17_11855; 2-oxoglutarate dehydrogenase E2 component (dihydrolipoamide succinyltransferase): BF17_14590.
* Indole <=> L-Tryptophan. L-Serine + Indole <=> L-Tryptophan + H2O (R00674, EC 4.2.1.20). Catalysed by tryptophan synthase alpha chain: BF17_19670; tryptophan synthase beta chain: BF17_19675.
* S-Adenosyl-L-methionine <=> S-Adenosylmethioninamine. S-Adenosyl-L-methionine + H+ <=> S-Adenosylmethioninamine + CO2 (R00178, EC 4.1.1.50). Catalysed by S-adenosylmethionine decarboxylase: BF17_11880.
* L-Arginine <=> Agmatine. L-Arginine <=> Agmatine + CO2 (R00566, EC 4.1.1.19). Catalysed by arginine decarboxylase: BF17_15140; arginine decarboxylase: BF17_02310.
* Agmatine <=> N-Carbamoylputrescine. Agmatine + H2O <=> N-Carbamoylputrescine + Ammonia (R01416, EC 3.5.3.12). Catalysed by agmatine deiminase: BF17_02355.
* Prephenate <=> 3-(4-Hydroxyphenyl)pyruvate. Prephenate + NAD+ <=> 3-(4-Hydroxyphenyl)pyruvate + CO2 + NADH + H+ (R01728, EC 1.3.1.12). Catalysed by chorismate mutase / prephenate dehydrogenase: tyrA.
* Isocitrate <=> Oxalosuccinate. Isocitrate + NADP+ <=> Oxalosuccinate + NADPH + H+ (R01899, EC 1.1.1.42). Catalysed by isocitrate dehydrogenase: BF17_21565.
* Oxalosuccinate <=> 2-Oxoglutarate. Oxalosuccinate <=> 2-Oxoglutarate + CO2 (R00268, EC 1.1.1.42). Catalysed by isocitrate dehydrogenase: BF17_21565.
* (S)-Malate <=> Fumarate. (S)-Malate <=> Fumarate + H2O (R01082, EC 4.2.1.2). Catalysed by fumarate hydratase, class I: BF17_12330.
* D-Glucose 1-phosphate <=> alpha-D-Glucose 6-phosphate (R00959, EC 5.4.2.2). Catalysed by phosphoglucomutase: BF17_01040.
* alpha-D-Glucose 6-phosphate <=> beta-D-Glucose 6-phosphate (R02739, EC 5.1.3.15, 5.3.1.9). Catalysed by glucose-6-phosphate 1-epimerase: BF17_19455; glucose-6-phosphate isomerase: pgi (BF17_05930).
* beta-D-Glucose 6-phosphate <=> D-Glucono-1,5-lactone 6-phosphate. beta-D-Glucose 6-phosphate + NADP+ <=> D-Glucono-1,5-lactone 6-phosphate + NADPH + H+ (R02736, EC 1.1.1.363, 1.1.1.49). Catalysed by glucose-6-phosphate 1-dehydrogenase: BF17_19280.
* D-Glucono-1,5-lactone 6-phosphate <=> 6-Phospho-D-gluconate. D-Glucono-1,5-lactone 6-phosphate + H2O <=> 6-Phospho-D-gluconate (R02035, EC 3.1.1.31). Catalysed by 6-phosphogluconolactonase: BF17_14795.
* 6-Phospho-D-gluconate <=> D-Ribulose 5-phosphate. 6-Phospho-D-gluconate + NADP+ <=> D-Ribulose 5-phosphate + CO2 + NADPH + H+ (R01528, EC 1.1.1.44). Catalysed by 6-phosphogluconate dehydrogenase: BF17_17120.
* 6-Phospho-D-gluconate <=> D-Ribulose 5-phosphate. 6-Phospho-D-gluconate + NAD+ <=> D-Ribulose 5-phosphate + CO2 + NADH + H+ (R10221, EC 1.1.1.343). Catalysed by 6-phosphogluconate dehydrogenase: BF17_17120.
* beta-D-Glucose 6-phosphate <=> D-Glucono-1,5-lactone 6-phosphate. beta-D-Glucose 6-phosphate + NAD+ <=> D-Glucono-1,5-lactone 6-phosphate + NADH + H+ (R10907, EC 1.1.1.363). Catalysed by glucose-6-phosphate 1-dehydrogenase: BF17_19280.
* alpha-D-Glucose 6-phosphate <=> beta-D-Fructose 6-phosphate (R02740, EC 5.3.1.9). Catalysed by glucose-6-phosphate isomerase: pgi.
* alpha-D-Glucose 6-phosphate <=> D-Fructose 6-phosphate (R13199, EC 5.3.1.9). Catalysed by glucose-6-phosphate isomerase: pgi.
* D-Glucose 1-phosphate <=> D-Glucose 6-phosphate (R08639, EC 5.4.2.2). Catalysed by phosphoglucomutase: BF17_01040.
* D-Glucose 6-phosphate <=> D-Glucose. ATP + D-Glucose <=> ADP + D-Glucose 6-phosphate (R00299, EC 2.7.1.2). Catalysed by glucokinase: glk (BF17_23000).
* D-Gluconic acid <=> 6-Phospho-D-gluconate. ATP + D-Gluconic acid <=> ADP + 6-Phospho-D-gluconate (R01737, EC 2.7.1.12). Catalysed by gluconokinase: idnK (BF17_06855).
* D-Glucose 6-phosphate <=> D-Fructose 6-phosphate (R00771, EC 5.3.1.9). Catalysed by glucose-6-phosphate isomerase: pgi.
* 1D-myo-Inositol 3-phosphate <=> myo-Inositol. 1D-myo-Inositol 3-phosphate + H2O <=> myo-Inositol + Orthophosphate (R01187, EC 3.1.3.25). Catalysed by myo-inositol-1(or 4)-monophosphatase: BF17_00685.
* myo-Inositol <=> 2,4,6/3,5-Pentahydroxycyclohexanone. myo-Inositol + NAD+ <=> 2,4,6/3,5-Pentahydroxycyclohexanone + NADH + H+ (R01183, EC 1.1.1.18). Catalysed by myo-inositol 2-dehydrogenase / D-chiro-inositol 1-dehydrogenase: BF17_13900.
* Starch <=> D-Glucose 1-phosphate. Starch + Orthophosphate <=> Amylose + D-Glucose 1-phosphate (R02111, EC 2.4.1.1). Catalysed by glycogen phosphorylase: BF17_06740, BF17_06785; 4-alpha-glucanotransferase: malQ (BF17_06735).
* Starch <=> Maltose + Dextrin. Starch <=> Dextrin + Maltose (R02112, EC 3.2.1.1). Catalysed by alpha-amylase: malS (BF17_07570).
* Maltodextrin <=> Maltose. Maltodextrin + H2O <=> Maltose (R11262, EC 3.2.1.1). Catalysed by alpha-amylase: malS.
* L-Homoserine <=> O-Succinyl-L-homoserine. Succinyl-CoA + L-Homoserine <=> CoA + O-Succinyl-L-homoserine (R01777, EC 2.3.1.46). Catalysed by homoserine O-succinyltransferase/O-acetyltransferase: BF17_05985.
* O-Succinyl-L-homoserine <=> Succinate + L-Cystathionine. O-Succinyl-L-homoserine + L-Cysteine <=> L-Cystathionine + Succinate (R03260, EC 2.5.1.48). Catalysed by cystathionine gamma-synthase: BF17_08475.
* Succinate <=> Succinyl-CoA. ATP + Succinate + CoA <=> ADP + Orthophosphate + Succinyl-CoA (R00405, EC 6.2.1.5). Catalysed by succinyl-CoA synthetase alpha subunit: BF17_14600; succinyl-CoA synthetase beta subunit: sucC (BF17_14595).
* Succinate <=> Fumarate. Quinone + Succinate <=> Hydroquinone + Fumarate (R02164, EC 1.3.5.1). Catalysed by succinate dehydrogenase flavoprotein subunit: sdhA (BF17_14575); succinate dehydrogenase iron-sulfur subunit: sdhB (BF17_14580); succinate dehydrogenase cytochrome b subunit: BF17_14565; succinate dehydrogenase membrane anchor subunit: sdhD (BF17_14570); succinate dehydrogenase flavoprotein subunit: BF17_10265; succinate dehydrogenase iron-sulfur subunit: BF17_10260; succinate dehydrogenase subunit C: BF17_10255; succinate dehydrogenase subunit D: BF17_10250.
* L-Threonine <=> Glycine. L-Threonine <=> Glycine + Acetaldehyde (R00751, EC 4.1.2.48). Catalysed by threonine aldolase: BF17_15965.
* L-Threonine <=> 2-Oxobutanoate. L-Threonine <=> 2-Oxobutanoate + Ammonia (R00996, EC 4.3.1.19). Catalysed by threonine dehydratase: BF17_07620, BF17_08685.
* Fe-coproporphyrin III <=> Coproporphyrin III. Fe-coproporphyrin III + 2 H+ <=> Coproporphyrin III + Fe2+ (R11329, EC 4.99.1.9). Catalysed by protoporphyrin/coproporphyrin ferrochelatase: BF17_13390.
* Aminofructose 6-phosphate <=> Iminoerythrose 4-phosphate. Aminofructose 6-phosphate + D-Ribose 5-phosphate <=> Iminoerythrose 4-phosphate + Sedoheptulose 7-phosphate (R06590, EC 2.2.1.1). Catalysed by transketolase: BF17_02295, BF17_12430, BF17_12435.
* AMP <=> ADP. ATP + AMP <=> 2 ADP (R00127, EC 2.7.4.3). Catalysed by adenylate kinase: adk (BF17_13385).
* IMP <=> 1-(5'-Phosphoribosyl)-5-formamido-4-imidazolecarboxamide. IMP + H2O <=> 1-(5'-Phosphoribosyl)-5-formamido-4-imidazolecarboxamide (R01127, EC 3.5.4.10). Catalysed by phosphoribosylaminoimidazolecarboxamide formyltransferase / IMP cyclohydrolase: BF17_09590.
* IMP <=> Xanthosine 5'-phosphate. IMP + NAD+ + H2O <=> Xanthosine 5'-phosphate + NADH + H+ (R01130, EC 1.1.1.205). Catalysed by IMP dehydrogenase: BF17_00545.
* Xanthosine 5'-phosphate <=> Xanthine. Xanthosine 5'-phosphate + Diphosphate <=> Xanthine + 5-Phospho-alpha-D-ribose 1-diphosphate (R02142, EC 2.4.2.22, 2.4.2.8). Catalysed by hypoxanthine phosphoribosyltransferase: BF17_11905; xanthine phosphoribosyltransferase: BF17_12910.
* Xanthosine 5'-phosphate <=> Xanthosine. Xanthosine 5'-phosphate + H2O <=> Xanthosine + Orthophosphate (R02719, EC 3.1.3.5). Catalysed by 5'-nucleotidase: BF17_14160; 5'/3'-nucleotidase: surE (BF17_12170); 5'-nucleotidase / UDP-sugar diphosphatase: ushA (BF17_13530).
* Xanthosine <=> Xanthine. Xanthosine + Orthophosphate <=> Xanthine + alpha-D-Ribose 1-phosphate (R02297, EC 2.4.2.1). Catalysed by purine-nucleoside phosphorylase: BF17_14905; purine-nucleoside phosphorylase: deoD (BF17_11195); purine/pyrimidine-nucleoside phosphorylase: BF17_12965.
* L-Asparagine <=> L-Aspartate. ATP + L-Aspartate + Ammonia <=> AMP + Diphosphate + L-Asparagine (R00483, EC 6.3.1.1). Catalysed by aspartate--ammonia ligase: BF17_07825.
* L-Asparagine <=> L-Aspartate. L-Asparagine + H2O <=> L-Aspartate + Ammonia (R00485, EC 3.5.1.1). Catalysed by L-asparaginase: ansB (BF17_16115), ansA (BF17_19480).
* Sulfate <=> Adenylyl sulfate. ATP + Sulfate <=> Diphosphate + Adenylyl sulfate (R00529, EC 2.7.7.4). Catalysed by sulfate adenylyltransferase subunit 1: cysN (BF17_12135); sulfate adenylyltransferase subunit 2: BF17_12130.
* L-Asparagine <=> L-Aspartate. ATP + L-Aspartate + L-Glutamine + H2O <=> AMP + Diphosphate + L-Asparagine + L-Glutamate (R00578, EC 6.3.5.4). Catalysed by asparagine synthase (glutamine-hydrolysing): asnB (BF17_14155).
* N-Acetylornithine <=> L-Ornithine. N-Acetylornithine + H2O <=> Acetate + L-Ornithine (R00669, EC 3.5.1.16). Catalysed by acetylornithine deacetylase: BF17_08495.
* Ethanol <=> Acetaldehyde. Ethanol + NAD+ <=> Acetaldehyde + NADH + H+ (R00754, EC 1.1.1.1). Catalysed by S-(hydroxymethyl)glutathione dehydrogenase / alcohol dehydrogenase: BF17_16935; acetaldehyde dehydrogenase / alcohol dehydrogenase: BF17_19575; alcohol dehydrogenase: BF17_10055.
* 5-Phosphoribosylamine <=> 5-Phospho-alpha-D-ribose 1-diphosphate. 5-Phosphoribosylamine + Diphosphate + L-Glutamate <=> L-Glutamine + 5-Phospho-alpha-D-ribose 1-diphosphate + H2O (R01072, EC 2.4.2.14). Catalysed by amidophosphoribosyltransferase: BF17_22515.
* L-Leucine <=> 4-Methyl-2-oxopentanoate. L-Leucine + 2-Oxoglutarate <=> 4-Methyl-2-oxopentanoate + L-Glutamate (R01090, EC 2.6.1.42). Catalysed by branched-chain amino acid aminotransferase: BF17_08675.
* Butanoyl-CoA <=> Crotonoyl-CoA. Butanoyl-CoA + NAD+ <=> Crotonoyl-CoA + NADH + H+ (R01171, EC 1.3.1.44). Catalysed by enoyl-[acyl-carrier protein] reductase / trans-2-enoyl-CoA reductase (NAD+): BF17_07690.
* alpha-D-Glucose <=> beta-D-Glucose (R01602, EC 5.1.3.3). Catalysed by aldose 1-epimerase: galM (BF17_14730).
* beta-D-Glucose <=> beta-D-Glucose 6-phosphate. ATP + beta-D-Glucose <=> ADP + beta-D-Glucose 6-phosphate (R01600, EC 2.7.1.2). Catalysed by glucokinase: glk.
* Apo-[acyl-carrier protein] <=> Acyl-carrier protein. CoA + Apo-[acyl-carrier protein] <=> Adenosine 3',5'-bisphosphate + Acyl-carrier protein (R01625, EC 2.7.8.7). Catalysed by holo-[acyl-carrier protein] synthase: acpS (BF17_00820); enterobactin synthetase component D / holo-[acyl-carrier protein] synthase: BF17_17320.
* alpha-D-Glucose <=> alpha-D-Glucose 6-phosphate. ATP + alpha-D-Glucose <=> ADP + alpha-D-Glucose 6-phosphate (R01786, EC 2.7.1.2). Catalysed by glucokinase: glk.
* (S)-3-Hydroxybutanoyl-CoA <=> Acetoacetyl-CoA. (S)-3-Hydroxybutanoyl-CoA + NAD+ <=> Acetoacetyl-CoA + NADH + H+ (R01975, EC 1.1.1.35). Catalysed by 3-hydroxyacyl-CoA dehydrogenase / enoyl-CoA hydratase / 3-hydroxybutyryl-CoA epimerase / enoyl-CoA isomerase: fadB (BF17_09385).
* N-Acetylornithine <=> N-Acetyl-L-glutamate 5-semialdehyde. N-Acetylornithine + 2-Oxoglutarate <=> N-Acetyl-L-glutamate 5-semialdehyde + L-Glutamate (R02283, EC 2.6.1.11). Catalysed by acetylornithine/N-succinyldiaminopimelate aminotransferase: argD (BF17_06420).
* Prunasin <=> Mandelonitrile. Prunasin + H2O <=> Mandelonitrile + D-Glucose (R02558, EC 3.2.1.21). Catalysed by beta-glucosidase: BF17_04575, BF17_13800.
* Prunasin <=> Amygdalin. Prunasin + D-Glucose <=> Amygdalin + H2O (R02985, EC 3.2.1.21). Catalysed by beta-glucosidase: BF17_04575, BF17_13800.
* (S)-3-Hydroxybutanoyl-CoA <=> Crotonoyl-CoA. (S)-3-Hydroxybutanoyl-CoA <=> Crotonoyl-CoA + H2O (R03026, EC 4.2.1.17). Catalysed by 3-hydroxyacyl-CoA dehydrogenase / enoyl-CoA hydratase / 3-hydroxybutyryl-CoA epimerase / enoyl-CoA isomerase: fadB.
* 5-Phosphoribosylamine <=> 5'-Phosphoribosylglycinamide. ATP + 5-Phosphoribosylamine + Glycine <=> ADP + Orthophosphate + 5'-Phosphoribosylglycinamide (R04144, EC 6.3.4.13). Catalysed by phosphoribosylamine---glycine ligase: BF17_09585.
* 5'-Phosphoribosylglycinamide <=> 5'-Phosphoribosyl-N-formylglycinamide. 10-Formyltetrahydrofolate + 5'-Phosphoribosylglycinamide <=> Tetrahydrofolate + 5'-Phosphoribosyl-N-formylglycinamide (R04325, EC 2.1.2.2). Catalysed by phosphoribosylglycinamide formyltransferase 1: purN (BF17_23525).
* 5'-Phosphoribosyl-N-formylglycinamide <=> 2-(Formamido)-N1-(5'-phosphoribosyl)acetamidine. ATP + 5'-Phosphoribosyl-N-formylglycinamide + L-Glutamine + H2O <=> ADP + Orthophosphate + 2-(Formamido)-N1-(5'-phosphoribosyl)acetamidine + L-Glutamate (R04463, EC 6.3.5.3). Catalysed by phosphoribosylformylglycinamidine synthase: BF17_00785.
* 2-(Formamido)-N1-(5'-phosphoribosyl)acetamidine <=> Aminoimidazole ribotide. ATP + 2-(Formamido)-N1-(5'-phosphoribosyl)acetamidine <=> ADP + Orthophosphate + Aminoimidazole ribotide (R04208, EC 6.3.3.1). Catalysed by phosphoribosylformylglycinamidine cyclo-ligase: BF17_23520.
* Aminoimidazole ribotide <=> 5-Carboxyamino-1-(5-phospho-D-ribosyl)imidazole. ATP + Aminoimidazole ribotide + HCO3- <=> ADP + Orthophosphate + 5-Carboxyamino-1-(5-phospho-D-ribosyl)imidazole (R07404, EC 6.3.4.18). Catalysed by 5-(carboxyamino)imidazole ribonucleotide synthase: BF17_13595.
* 5-Carboxyamino-1-(5-phospho-D-ribosyl)imidazole <=> 1-(5-Phospho-D-ribosyl)-5-amino-4-imidazolecarboxylate (R07405, EC 5.4.99.18). Catalysed by 5-(carboxyamino)imidazole ribonucleotide mutase: purE (BF17_13600).
* 1-(5-Phospho-D-ribosyl)-5-amino-4-imidazolecarboxylate <=> 1-(5'-Phosphoribosyl)-5-amino-4-(N-succinocarboxamide)-imidazole. ATP + 1-(5-Phospho-D-ribosyl)-5-amino-4-imidazolecarboxylate + L-Aspartate <=> ADP + Orthophosphate + 1-(5'-Phosphoribosyl)-5-amino-4-(N-succinocarboxamide)-imidazole (R04591, EC 6.3.2.6). Catalysed by phosphoribosylaminoimidazole-succinocarboxamide synthase: BF17_23440.
* 1-(5'-Phosphoribosyl)-5-amino-4-(N-succinocarboxamide)-imidazole <=> 1-(5'-Phosphoribosyl)-5-amino-4-imidazolecarboxamide. 1-(5'-Phosphoribosyl)-5-amino-4-(N-succinocarboxamide)-imidazole <=> Fumarate + 1-(5'-Phosphoribosyl)-5-amino-4-imidazolecarboxamide (R04559, EC 4.3.2.2). Catalysed by adenylosuccinate lyase: BF17_21590.
* 1-(5'-Phosphoribosyl)-5-amino-4-imidazolecarboxamide <=> 1-(5'-Phosphoribosyl)-5-formamido-4-imidazolecarboxamide. 10-Formyltetrahydrofolate + 1-(5'-Phosphoribosyl)-5-amino-4-imidazolecarboxamide <=> Tetrahydrofolate + 1-(5'-Phosphoribosyl)-5-formamido-4-imidazolecarboxamide (R04560, EC 2.1.2.3). Catalysed by phosphoribosylaminoimidazolecarboxamide formyltransferase / IMP cyclohydrolase: BF17_09590.
* 5'-Phosphoribosylglycinamide <=> 5'-Phosphoribosyl-N-formylglycinamide. Formate + ATP + 5'-Phosphoribosylglycinamide <=> ADP + Orthophosphate + 5'-Phosphoribosyl-N-formylglycinamide (R06974, EC 6.3.1.21). Catalysed by phosphoribosylglycinamide formyltransferase 2: BF17_17495.
* (2S,3S)-3-Hydroxy-2-methylbutanoyl-CoA <=> 2-Methylacetoacetyl-CoA. (2S,3S)-3-Hydroxy-2-methylbutanoyl-CoA + NAD+ <=> 2-Methylacetoacetyl-CoA + NADH + H+ (R04203, EC 1.1.1.35). Catalysed by 3-hydroxyacyl-CoA dehydrogenase / enoyl-CoA hydratase / 3-hydroxybutyryl-CoA epimerase / enoyl-CoA isomerase: fadB.
* (2S,3S)-3-Hydroxy-2-methylbutanoyl-CoA <=> 2-Methylbut-2-enoyl-CoA. (2S,3S)-3-Hydroxy-2-methylbutanoyl-CoA <=> 2-Methylbut-2-enoyl-CoA + H2O (R04204, EC 4.2.1.17). Catalysed by 3-hydroxyacyl-CoA dehydrogenase / enoyl-CoA hydratase / 3-hydroxybutyryl-CoA epimerase / enoyl-CoA isomerase: fadB.
* 2-Octaprenyl-6-methoxy-1,4-benzoquinone <=> 2-Octaprenyl-3-methyl-6-methoxy-1,4-benzoquinone. 2-Octaprenyl-6-methoxy-1,4-benzoquinone + S-Adenosyl-L-methionine <=> 2-Octaprenyl-3-methyl-6-methoxy-1,4-benzoquinone + S-Adenosyl-L-homocysteine (R04990). Catalysed by demethylmenaquinone methyltransferase / 2-methoxy-6-polyprenyl-1,4-benzoquinol methylase: ubiE.
* 2-Octaprenyl-3-methyl-5-hydroxy-6-methoxy-1,4-benzoquinone <=> Ubiquinone-8. 2-Octaprenyl-3-methyl-5-hydroxy-6-methoxy-1,4-benzoquinone + S-Adenosyl-L-methionine <=> Ubiquinone-8 + S-Adenosyl-L-homocysteine (R05614, EC 2.1.1.64). Catalysed by 2-polyprenyl-6-hydroxyphenyl methylase / 3-demethylubiquinone-9 3-methyltransferase: BF17_15220.
* UDP-glucose <=> D-Glucose 1-phosphate. UTP + D-Glucose 1-phosphate <=> Diphosphate + UDP-glucose (R00289, EC 2.7.7.9). Catalysed by UTP--glucose-1-phosphate uridylyltransferase: BF17_17110, BF17_17115.
* D-Fructose <=> D-Fructose 6-phosphate. ATP + D-Fructose <=> ADP + D-Fructose 6-phosphate (R00760, EC 2.7.1.4). Catalysed by fructokinase: BF17_12975.
* Sucrose <=> D-Fructose. Sucrose + H2O <=> D-Fructose + D-Glucose (R00801, EC 3.2.1.20). Catalysed by alpha-glucosidase: BF17_01955, BF17_13015.
* Enzyme N6-(dihydrolipoyl)lysine + NAD+ <=> Enzyme N6-(lipoyl)lysine + NADH + H+ (R07618, EC 1.8.1.4). Catalysed by dihydrolipoyl dehydrogenase: BF17_08545, BF17_11855.
* Sinigrin-6-phosphate + H2O <=> Allyl isothiocyanate + Sulfate + D-Glucose 6-phosphate (R13792, EC 3.2.1.86). Catalysed by 6-phospho-beta-glucosidase: BF17_15430.

Other genes on the map
* glpE (BF17_06750): thiosulfate sulfurtransferase [K02439; EC 2.8.1.1]
* BF17_21760: phosphate acyltransferase [K03621; EC 2.3.1.274]
* BF17_02350: carbon-nitrogen hydrolase [K12251; EC 3.5.1.53]
* BF17_10710: SCP-2 sterol transfer family protein [K24843]

This pathway is Biosynthesis of secondary metabolites - Yersinia similis.
KEGG pathway ysi01110

Modules complete in this genome
* Valine/isoleucine biosynthesis, pyruvate => valine / 2-oxobutanoate => isoleucine (M00019)
* Cysteine biosynthesis, serine => cysteine (M00021)
* Shikimate pathway, phosphoenolpyruvate + erythrose-4P => chorismate (M00022)
* Tryptophan biosynthesis, chorismate => tryptophan (M00023)
* Phenylalanine biosynthesis, chorismate => phenylpyruvate => phenylalanine (M00024)
* Riboflavin biosynthesis, plants and bacteria, GTP => riboflavin/FMN/FAD (M00125)
* Histidine biosynthesis, PRPP => histidine (M00026)
* Glyoxylate cycle (M00012)
* Ubiquinone biosynthesis, prokaryotes, chorismate (+ polyprenyl-PP) => ubiquinol (M00117)
* Pantothenate biosynthesis, valine/L-aspartate => pantothenate (M00119)
* Threonine biosynthesis, aspartate => homoserine => threonine (M00018)
* Heme biosynthesis, plants and bacteria, glutamate => heme (M00121)
* Leucine biosynthesis, 2-oxoisovalerate => 2-oxoisocaproate (M00432)
* Siroheme biosynthesis, glutamyl-tRNA => siroheme (M00846)
* Aerobactin biosynthesis, lysine => aerobactin (M00918)
* Ubiquinone biosynthesis, O2-independent, prokaryotes, chorismate (+ polyprenyl-PP) => ubiquinol (M00989)

Related pathways
* Glycolysis / Gluconeogenesis; Citrate cycle (TCA cycle); Pentose phosphate pathway; Ascorbate and aldarate metabolism; Ubiquinone and other terpenoid-quinone biosynthesis; Arginine biosynthesis; Purine metabolism; Alanine, aspartate and glutamate metabolism; Glycine, serine and threonine metabolism; Monobactam biosynthesis; Cysteine and methionine metabolism; Valine, leucine and isoleucine degradation; Valine, leucine and isoleucine biosynthesis; Lysine biosynthesis; Carbapenem biosynthesis; Histidine metabolism; Tryptophan metabolism; Phenylalanine, tyrosine and tryptophan biosynthesis; Novobiocin biosynthesis; Phosphonate and phosphinate metabolism; Cyanoamino acid metabolism; Starch and sucrose metabolism; Streptomycin biosynthesis; Polyketide sugar unit biosynthesis; Acarbose and validamycin biosynthesis; Glycerophospholipid metabolism; alpha-Linolenic acid metabolism; Glyoxylate and dicarboxylate metabolism; Butanoate metabolism; Riboflavin metabolism; Pantothenate and CoA biosynthesis; Porphyrin metabolism; Terpenoid backbone biosynthesis; Biosynthesis of various other secondary metabolites; Biosynthesis of various plant secondary metabolites; Biosynthesis of siderophore group nonribosomal peptides
